# Biosynthesis of various plant secondary metabolites - Pseudoalteromonas maricaloris SCSIO 43202
KEGG pathway pfli00999
Organism: Pseudoalteromonas maricaloris SCSIO 43202 (Prokaryotes > Bacteria > other Gammaproteobacteria > Pseudoalteromonas)
Derived from the reference map by orthology, which does not show that the pathway is active here.
Class: Metabolism > Biosynthesis of other secondary metabolites

Reactions:
L-Methionine => S-Adenosyl-L-methionine. Orthophosphate + Diphosphate + S-Adenosyl-L-methionine <=> ATP + L-Methionine + H2O (R00177, EC 2.5.1.6). Catalysed by S-adenosylmethionine synthetase: CTT31_14425, CTT31_00365.
cis-beta-D-Glucosyl-2-hydroxycinnamate => cis-2-Hydroxycinnamate. cis-beta-D-Glucosyl-2-hydroxycinnamate + H2O <=> cis-2-Hydroxycinnamate + D-Glucose (R04998, EC 3.2.1.21). Catalysed by beta-glucosidase: CTT31_18955; beta-glucosidase: CTT31_18965.
3-Dehydroshikimate => 3,5-Dehydroshikimate. 3-Dehydroshikimate + NADP+ <=> 3,5-Dehydroshikimate + NADPH + H+ (R12885, EC 1.1.1.25). Catalysed by shikimate dehydrogenase: CTT31_00145.
